Biotin metabolism in Bacteroides intestinalis
Subsystem of Bacteroides_intestinalis (ChildrenGutMicrobialGEMs), a genome-scale metabolic model of Bacteroides intestinalis. It holds 3 reactions.

reaction | equation | compartment | EC | gene rule | PMID
6-Carboxyhexanoyl-CoA:L-alanine C-carboxyhexanoyltransferase | H+ + L-Alanine + Pimeloyl-CoA => CoA + CO2 + 8-Amino-7-oxononanoate | cyrosol | 2.3.1.47 | - | -
S-Adenosyl-L-methionine:8-amino-7-oxononanoate aminotransferase | S-Adenosyl-L-methionine + 8-Amino-7-oxononanoate <=> 7-8-Diaminononanoate + S-Adenosyl-4-methylthio-2-oxobutanoate | cyrosol | 2.6.1.62 | - | -
7,8-Diaminononanoate:carbon-dioxide cyclo-ligase | ATP + CO2 + 7-8-Diaminononanoate => 3 H+ + ADP + Phosphate + Dethiobiotin | cyrosol | 6.3.3.3 | - | -